One subsystem of Model Exported from COBRA Toolbox (emilpaulitz/PCM), a genome-scale metabolic model of an organism or community that the file does not name: 4 reactions and 4 genes.

- Adenosine 5-triphosphate + D-Ribose 5-phosphate + 0.0332708 prot_G00020 -> Adenosine 5-monophosphate + H+, proton + 5-Phosphoribosyl 1-pyrophosphate in the chloroplast. R5P diphosphokinase (EC 2.7.6.1), encoded by ATSah_0_1G19600.
- Adenosine 5-triphosphate + D-Ribose 5-phosphate + 0.0322017 prot_G00102 -> Adenosine 5-monophosphate + H+, proton + 5-Phosphoribosyl 1-pyrophosphate in the chloroplast. R5P diphosphokinase (EC 2.7.6.1), encoded by ATSah_0_1G38840.
- Adenosine 5-triphosphate + D-Ribose 5-phosphate + 0.0325179 prot_G00536 -> Adenosine 5-monophosphate + H+, proton + 5-Phosphoribosyl 1-pyrophosphate in the chloroplast. R5P diphosphokinase (EC 2.7.6.1), encoded by ATSah_0_2G35640.
- Adenosine 5-triphosphate + D-Ribose 5-phosphate + 0.0317078 prot_G00571 -> Adenosine 5-monophosphate + H+, proton + 5-Phosphoribosyl 1-pyrophosphate in the chloroplast. R5P diphosphokinase (EC 2.7.6.1), encoded by ATSah_0_2G44700.

Genes: ATSah_0_1G19600, ATSah_0_1G38840, ATSah_0_2G35640, ATSah_0_2G44700

Subsystem: PRPP synthesis